A KEGG organism pathway
Organism: Pseudomonas asturiensis (Prokaryotes > Bacteria > other Gammaproteobacteria > Pseudomonas) (part 4 of 9)
The steps and any description are KEGG's general ones. This genome's genes are matched to them by orthology.

[Reaction sequence 38]
4. New starting compound: L-Aspartate <=> beta-Alanine. L-Aspartate <=> beta-Alanine + CO2 (R00489, EC 4.1.1.11). Catalysed by aspartate 1-decarboxylase: N015_05035.
5. (R)-Pantoate + beta-Alanine <=> Pantothenate. ATP + (R)-Pantoate + beta-Alanine <=> AMP + Diphosphate + Pantothenate (R02473, EC 6.3.2.1). Catalysed by pantoate--beta-alanine ligase: N015_05040.

[Reaction sequence 39]
1. Pantothenate <=> D-4'-Phosphopantothenate. ATP + Pantothenate <=> ADP + D-4'-Phosphopantothenate (R03018, EC 2.7.1.33). Catalysed by type III pantothenate kinase: N015_23745.
2. D-4'-Phosphopantothenate <=> (R)-4'-Phosphopantothenoyl-L-cysteine. CTP + D-4'-Phosphopantothenate + L-Cysteine <=> CMP + Diphosphate + (R)-4'-Phosphopantothenoyl-L-cysteine (R04231, EC 6.3.2.5). Catalysed by phosphopantothenoylcysteine decarboxylase / phosphopantothenate---cysteine ligase: coaBC (N015_00135).
3. (R)-4'-Phosphopantothenoyl-L-cysteine <=> Pantetheine 4'-phosphate. (R)-4'-Phosphopantothenoyl-L-cysteine <=> Pantetheine 4'-phosphate + CO2 (R03269, EC 4.1.1.36). Catalysed by phosphopantothenoylcysteine decarboxylase / phosphopantothenate---cysteine ligase: coaBC.
4. Pantetheine 4'-phosphate <=> Dephospho-CoA. ATP + Pantetheine 4'-phosphate <=> Diphosphate + Dephospho-CoA (R03035, EC 2.7.7.3). Catalysed by pantetheine-phosphate adenylyltransferase: coaD (N015_02725).
5. Dephospho-CoA <=> CoA. ATP + Dephospho-CoA <=> ADP + CoA (R00130, EC 2.7.1.24). Catalysed by dephospho-CoA kinase: N015_22325.

[Reaction sequence 40]
1. Pimeloyl-[acyl-carrier protein] <=> 8-Amino-7-oxononanoate. Pimeloyl-[acyl-carrier protein] + L-Alanine <=> 8-Amino-7-oxononanoate + Acyl-carrier protein + CO2 (R10124, EC 2.3.1.47). Catalysed by 8-amino-7-oxononanoate synthase: bioF (N015_24295).
2. New starting compound: Pimeloyl-CoA <=> 8-Amino-7-oxononanoate. Pimeloyl-CoA + L-Alanine <=> 8-Amino-7-oxononanoate + CoA + CO2 (R03210, EC 2.3.1.47). Catalysed by 8-amino-7-oxononanoate synthase: bioF.
3. 8-Amino-7-oxononanoate <=> 7,8-Diaminononanoate. S-Adenosyl-L-methionine + 8-Amino-7-oxononanoate <=> S-Adenosyl-4-methylthio-2-oxobutanoate + 7,8-Diaminononanoate (R03231, EC 2.6.1.62). Catalysed by adenosylmethionine---8-amino-7-oxononanoate aminotransferase: N015_24760.
4. 7,8-Diaminononanoate <=> Dethiobiotin. ATP + 7,8-Diaminononanoate + CO2 <=> ADP + Orthophosphate + Dethiobiotin (R03182, EC 6.3.3.3). Catalysed by dethiobiotin synthetase: bioD (N015_24280).
5. Dethiobiotin <=> Biotin. Dethiobiotin + Sulfur donor + 2 S-Adenosyl-L-methionine + 2 e- + 2 H+ <=> Biotin + 2 L-Methionine + 2 5'-Deoxyadenosine (R01078, EC 2.8.1.6). Catalysed by biotin synthase: bioB (N015_24300).

[Reaction sequence 41]
1. D-Galactonate <=> 2-Dehydro-3-deoxy-D-galactonate. D-Galactonate <=> 2-Dehydro-3-deoxy-D-galactonate + H2O (R03033, EC 4.2.1.6). Catalysed by galactonate dehydratase: dgoD (N015_17005).
2. 2-Dehydro-3-deoxy-D-galactonate <=> 2-Dehydro-3-deoxy-6-phospho-D-galactonate. ATP + 2-Dehydro-3-deoxy-D-galactonate <=> ADP + 2-Dehydro-3-deoxy-6-phospho-D-galactonate (R03387, EC 2.7.1.58). Catalysed by 2-dehydro-3-deoxygalactonokinase: N015_17015.
3. 2-Dehydro-3-deoxy-6-phospho-D-galactonate <=> D-Glyceraldehyde 3-phosphate. 2-Dehydro-3-deoxy-6-phospho-D-galactonate <=> Pyruvate + D-Glyceraldehyde 3-phosphate (R01064, EC 4.1.2.21). Catalysed by 2-dehydro-3-deoxyphosphogalactonate aldolase: N015_17010.
4. D-Glyceraldehyde 3-phosphate <=> 3-Phospho-D-glyceroyl phosphate. Reaction R01061 (gap, N015_17485), as in step 5 of reaction sequence 18.
5. 3-Phospho-D-glyceroyl phosphate <=> 3-Phospho-D-glycerate. Reaction R01512 (pgk), as in step 4 of reaction sequence 18.

[Reaction sequence 42]
1. L-Arginine <=> N2-Succinyl-L-arginine. Succinyl-CoA + L-Arginine <=> CoA + N2-Succinyl-L-arginine (R00832, EC 2.3.1.109). Catalysed by arginine N-succinyltransferase: aruF (N015_09875), astA (N015_09880).
2. N2-Succinyl-L-arginine <=> N2-Succinyl-L-ornithine. N2-Succinyl-L-arginine + 2 H2O <=> N2-Succinyl-L-ornithine + CO2 + 2 Ammonia (R04189, EC 3.5.3.23). Catalysed by succinylarginine dihydrolase: astB (N015_09890).
3. N2-Succinyl-L-ornithine <=> N-Succinyl-L-glutamate 5-semialdehyde. N2-Succinyl-L-ornithine + 2-Oxoglutarate <=> N-Succinyl-L-glutamate 5-semialdehyde + L-Glutamate (R04217, EC 2.6.1.81). Catalysed by succinylornithine aminotransferase: astC (N015_09870).
4. N-Succinyl-L-glutamate 5-semialdehyde <=> N-Succinyl-L-glutamate. N-Succinyl-L-glutamate 5-semialdehyde + NAD+ + H2O <=> N-Succinyl-L-glutamate + NADH + H+ (R05049, EC 1.2.1.71). Catalysed by succinylglutamic semialdehyde dehydrogenase: astD (N015_09885).
5. N-Succinyl-L-glutamate <=> L-Glutamate. N-Succinyl-L-glutamate + H2O <=> L-Glutamate + Succinate (R00411, EC 3.5.1.96). Catalysed by succinylglutamate desuccinylase: astE (N015_09900).

[Reaction sequence 43]
1. GTP <=> (8S)-3',8-Cyclo-7,8-dihydroguanosine 5'-triphosphate. GTP + S-Adenosyl-L-methionine + Reduced acceptor <=> (8S)-3',8-Cyclo-7,8-dihydroguanosine 5'-triphosphate + 5'-Deoxyadenosine + L-Methionine + Acceptor (R09394, EC 4.1.99.22). Catalysed by GTP 3',8-cyclase: moaA (N015_15365).
2. (8S)-3',8-Cyclo-7,8-dihydroguanosine 5'-triphosphate <=> Precursor Z. (8S)-3',8-Cyclo-7,8-dihydroguanosine 5'-triphosphate + H2O <=> Precursor Z + Diphosphate (R11372, EC 4.6.1.17). Catalysed by cyclic pyranopterin monophosphate synthase: moaC (N015_06005).
3. Precursor Z <=> Molybdopterin. Precursor Z + 2 Thiocarboxy-[sulfur-carrier protein] <=> Molybdopterin + 2 Sulfur-carrier protein (R09395, EC 2.8.1.12). Catalysed by molybdopterin synthase catalytic subunit: moaE (N015_06015).
4. Molybdopterin <=> Adenylated molybdopterin. ATP + Molybdopterin <=> Diphosphate + Adenylated molybdopterin (R09726, EC 2.7.7.75). Catalysed by molybdopterin adenylyltransferase: moaB (N015_16040).
5. Adenylated molybdopterin <=> Molybdoenzyme molybdenum cofactor. Adenylated molybdopterin + Molybdate <=> Molybdoenzyme molybdenum cofactor + AMP + H2O (R09735, EC 2.10.1.1). Catalysed by molybdopterin molybdotransferase: N015_16035.

[Reaction sequence 44]
1. Uracil <=> (Z)-3-Ureidoacrylate peracid. Uracil + Reduced FMN + Oxygen <=> (Z)-3-Ureidoacrylate peracid + FMN (R09936, EC 1.14.99.46). Catalysed by pyrimidine oxygenase: rutA (N015_05620); flavin reductase: rutF (N015_05600).
2. (Z)-3-Ureidoacrylate peracid <=> (Z)-3-Peroxyaminoacrylate. (Z)-3-Ureidoacrylate peracid + H2O <=> (Z)-3-Peroxyaminoacrylate + Carbamate (R09947, EC 3.5.1.110). Catalysed by ureidoacrylate peracid hydrolase: rutB (N015_05615).
3. (Z)-3-Peroxyaminoacrylate <=> Aminoacrylate (R09982). Catalysed by aminoacrylate peracid reductase: rutC (N015_05610).
4. Aminoacrylate <=> 3-Oxopropanoate. Aminoacrylate + H2O <=> 3-Oxopropanoate + Ammonia (R09983, EC 3.5.1.-). Catalysed by aminoacrylate hydrolase: rutD (N015_05605).
5. 3-Oxopropanoate <=> 3-Hydroxypropanoate. 3-Hydroxypropanoate + NADP+ <=> 3-Oxopropanoate + NADPH + H+ (R09289, EC 1.1.1.-). Catalysed by 3-hydroxy acid dehydrogenase / malonic semialdehyde reductase: N015_03585.

[Reaction sequence 45]
1. IMP <=> N6-(1,2-Dicarboxyethyl)-AMP. GTP + IMP + L-Aspartate <=> GDP + Orthophosphate + N6-(1,2-Dicarboxyethyl)-AMP (R01135, EC 6.3.4.4). Catalysed by adenylosuccinate synthase: N015_03460.
2. N6-(1,2-Dicarboxyethyl)-AMP <=> AMP. N6-(1,2-Dicarboxyethyl)-AMP <=> Fumarate + AMP (R01083, EC 4.3.2.2). Catalysed by adenylosuccinate lyase: purB.
3. AMP <=> ADP. ATP + AMP <=> 2 ADP (R00127, EC 2.7.4.3). Catalysed by adenylate kinase: N015_07200.
4. ADP <=> ATP. ATP + NDP <=> ADP + Nucleoside triphosphate (R00331, EC 2.7.4.6). Catalysed by nucleoside-diphosphate kinase: N015_06795.

[Reaction sequence 46]
1. D-Ribulose 5-phosphate <=> D-Arabinose 5-phosphate. D-Arabinose 5-phosphate <=> D-Ribulose 5-phosphate (R01530, EC 5.3.1.13). Catalysed by arabinose-5-phosphate isomerase: N015_22015.
2. D-Arabinose 5-phosphate <=> 3-Deoxy-D-manno-octulosonate 8-phosphate. 3-Deoxy-D-manno-octulosonate 8-phosphate + Orthophosphate <=> Phosphoenolpyruvate + D-Arabinose 5-phosphate + H2O (R03254, EC 2.5.1.55). Catalysed by 2-dehydro-3-deoxyphosphooctonate aldolase (KDO 8-P synthase): kdsA (N015_07430).
3. 3-Deoxy-D-manno-octulosonate 8-phosphate <=> 3-Deoxy-D-manno-octulosonate. 3-Deoxy-D-manno-octulosonate 8-phosphate + H2O <=> 3-Deoxy-D-manno-octulosonate + Orthophosphate (R03350, EC 3.1.3.45). Catalysed by 3-deoxy-D-manno-octulosonate 8-phosphate phosphatase (KDO 8-P phosphatase): N015_22020.
4. 3-Deoxy-D-manno-octulosonate <=> CMP-3-deoxy-D-manno-octulosonate. CTP + 3-Deoxy-D-manno-octulosonate <=> Diphosphate + CMP-3-deoxy-D-manno-octulosonate (R03351, EC 2.7.7.38). Catalysed by 3-deoxy-manno-octulosonate cytidylyltransferase (CMP-KDO synthetase): kdsB (N015_08690).

[Reaction sequence 47]
1. beta-D-Glucose 6-phosphate <=> D-Glucono-1,5-lactone 6-phosphate. Reaction R02736 (zwf, N015_12285), as in step 1 of reaction sequence 6.
2. D-Glucono-1,5-lactone 6-phosphate <=> 6-Phospho-D-gluconate. Reaction R02035 (pgl, N015_09050, N015_14450), as in step 2 of reaction sequence 6.
3. 6-Phospho-D-gluconate <=> 2-Dehydro-3-deoxy-6-phospho-D-gluconate. 6-Phospho-D-gluconate <=> 2-Dehydro-3-deoxy-6-phospho-D-gluconate + H2O (R02036, EC 4.2.1.12). Catalysed by phosphogluconate dehydratase: N015_06225.
4. 2-Dehydro-3-deoxy-6-phospho-D-gluconate <=> D-Glyceraldehyde 3-phosphate + Pyruvate (R05605, EC 4.1.2.14). Catalysed by 2-dehydro-3-deoxyphosphogluconate aldolase / (4S)-4-hydroxy-2-oxoglutarate aldolase: eda (N015_06290).

[Reaction sequence 48]
1. Sulfate <=> Adenylyl sulfate. ATP + Sulfate <=> Diphosphate + Adenylyl sulfate (R00529, EC 2.7.7.4). Catalysed by bifunctional enzyme CysN/CysC: cysN (N015_21945); sulfate adenylyltransferase subunit 2: cysD (N015_21950).
2. Adenylyl sulfate <=> 3'-Phosphoadenylyl sulfate. ATP + Adenylyl sulfate <=> ADP + 3'-Phosphoadenylyl sulfate (R00509, EC 2.7.1.25). Catalysed by adenylylsulfate kinase: cysC (N015_01460), cysC (N015_13825); bifunctional enzyme CysN/CysC: cysN.
3. 3'-Phosphoadenylyl sulfate <=> Sulfite. Thioredoxin + 3'-Phosphoadenylyl sulfate <=> Thioredoxin disulfide + Sulfite + Adenosine 3',5'-bisphosphate (R02021, EC 1.8.4.8). Catalysed by phosphoadenosine phosphosulfate reductase: N015_16520.
4. Sulfite <=> Hydrogen sulfide. Hydrogen sulfide + 3 NADP+ + 3 H2O <=> Sulfite + 3 NADPH + 3 H+ (R00858, EC 1.8.1.2). Catalysed by sulfite reductase (NADPH) flavoprotein alpha-component: N015_04390; sulfite reductase (NADPH) hemoprotein beta-component: N015_14615.

[Reaction sequence 49]
1. Glycine + Lipoylprotein <=> [Protein]-S8-aminomethyldihydrolipoyllysine + CO2 (R03425, EC 1.4.4.2). Catalysed by glycine cleavage system P protein (glycine dehydrogenase): gcvP (N015_06160).
2. [Protein]-S8-aminomethyldihydrolipoyllysine + Tetrahydrofolate <=> Dihydrolipoylprotein + 5,10-Methylenetetrahydrofolate + Ammonia (R04125, EC 2.1.2.10). Catalysed by glycine cleavage system T protein (aminomethyltransferase): gcvT (N015_06155), gcvT (N015_25620).
3. Dihydrolipoylprotein <=> Lipoylprotein. Dihydrolipoylprotein + NAD+ <=> Lipoylprotein + NADH + H+ (R03815, EC 1.8.1.4). Catalysed by dihydrolipoyl dehydrogenase: lpdA.
4. From the substrate of step 2: Glycine + Tetrahydrofolate <=> Ammonia + 5,10-Methylenetetrahydrofolate. Glycine + Tetrahydrofolate + NAD+ <=> 5,10-Methylenetetrahydrofolate + Ammonia + CO2 + NADH + H+ (R01221, EC 1.4.1.27). Catalysed by glycine cleavage system P protein (glycine dehydrogenase): gcvP; dihydrolipoyl dehydrogenase: lpdA; glycine cleavage system T protein (aminomethyltransferase): gcvT; glycine cleavage system H protein: gcvH (N015_06165), gcvH (N015_25615).

[Reaction sequence 50]
1. 3-Methyl-2-oxobutanoic acid + Acetyl-CoA <=> alpha-Isopropylmalate. alpha-Isopropylmalate + CoA <=> Acetyl-CoA + 3-Methyl-2-oxobutanoic acid + H2O (R01213, EC 2.3.3.13). Catalysed by 2-isopropylmalate synthase: leuA (N015_06860).
2. alpha-Isopropylmalate => (2R,3S)-3-Isopropylmalate. alpha-Isopropylmalate <=> 2-Isopropylmaleate + H2O (R03968, EC 4.2.1.33). Catalysed by 3-isopropylmalate/(R)-2-methylmalate dehydratase large subunit: leuC (N015_17040); 3-isopropylmalate/(R)-2-methylmalate dehydratase small subunit: leuD (N015_17035). Then: (2R,3S)-3-Isopropylmalate <=> 2-Isopropylmaleate + H2O (R04001, EC 4.2.1.33). Catalysed by 3-isopropylmalate/(R)-2-methylmalate dehydratase large subunit: leuC; 3-isopropylmalate/(R)-2-methylmalate dehydratase small subunit: leuD.
3. (2R,3S)-3-Isopropylmalate <=> 4-Methyl-2-oxopentanoate. (2R,3S)-3-Isopropylmalate + NAD+ <=> (2S)-2-Isopropyl-3-oxosuccinate + NADH + H+ (R04426, EC 1.1.1.85). Catalysed by 3-isopropylmalate dehydrogenase: leuB (N015_17025). Then: 4-Methyl-2-oxopentanoate + CO2 <=> (2S)-2-Isopropyl-3-oxosuccinate (R01652). Non-enzymatic.

[Reaction sequence 51 (genes listed for only part of it)]
1. Acetyl-CoA <=> Malonyl-CoA. ATP + Acetyl-CoA + HCO3- <=> ADP + Orthophosphate + Malonyl-CoA (R00742, EC 6.4.1.2). Catalysed by acetyl-CoA carboxylase, biotin carboxylase subunit: accC (N015_03870); acetyl-CoA carboxylase carboxyl transferase subunit alpha: N015_07415; acetyl-CoA carboxylase carboxyl transferase subunit beta: N015_08830; acetyl-CoA carboxylase biotin carboxyl carrier protein: N015_03875; acetyl-CoA/propionyl-CoA/long-chain acyl-CoA carboxylase, biotin carboxylase, biotin carboxyl carrier protein: N015_09525.
2. Malonyl-CoA <=> Malonyl-[acyl-carrier protein]. Malonyl-CoA + Acyl-carrier protein <=> CoA + Malonyl-[acyl-carrier protein] (R01626, EC 2.3.1.39). Catalysed by [acyl-carrier-protein] S-malonyltransferase: fabD (N015_08740).
3. From the substrate of step 1: Acetyl-CoA <=> Acetyl-[acyl-carrier protein]. Reaction R01624. No gene is listed for this step.
4. Acetyl-[acyl-carrier protein] + Malonyl-[acyl-carrier protein] <=> Acetoacetyl-[acp]. Reaction R04355 (fabB, N015_24915, fabF, N015_24930), as in step 1 of reaction sequence 1.
Alternative to steps 3-4: Acetyl-CoA + Malonyl-[acyl-carrier protein] <=> Acetoacetyl-[acp]. Acetyl-CoA + Malonyl-[acyl-carrier protein] <=> Acetoacetyl-[acp] + CoA + CO2 (R10707, EC 2.3.1.180). Catalysed by 3-oxoacyl-[acyl-carrier-protein] synthase III: N015_18120.

[Reaction sequence 52]
1. D-Glucose 1-phosphate <=> dTDP-glucose. dTTP + D-Glucose 1-phosphate <=> Diphosphate + dTDP-glucose (R02328, EC 2.7.7.24). Catalysed by glucose-1-phosphate thymidylyltransferase: rfbA (N015_01705), rfbA (N015_05315).
2. dTDP-glucose <=> dTDP-4-oxo-6-deoxy-D-glucose. dTDP-glucose <=> dTDP-4-oxo-6-deoxy-D-glucose + H2O (R06513, EC 4.2.1.46). Catalysed by dTDP-glucose 4,6-dehydratase: rfbB (N015_01710).
3. dTDP-4-oxo-6-deoxy-D-glucose <=> dTDP-4-dehydro-beta-L-rhamnose (R06514, EC 5.1.3.13). Catalysed by dTDP-4-dehydrorhamnose 3,5-epimerase: rfbC (N015_01700).
4. dTDP-4-dehydro-beta-L-rhamnose <=> dTDP-L-rhamnose. dTDP-L-rhamnose + NADP+ <=> dTDP-4-dehydro-beta-L-rhamnose + NADPH + H+ (R02777, EC 1.1.1.133). Catalysed by dTDP-4-dehydrorhamnose reductase: rfbD (N015_05320), N015_23470.

[Reaction sequence 53]
1. Octanoyl-[acp] <=> [Lipoyl-carrier protein E2]-N6-octanoyl-L-lysine. Octanoyl-[acp] + Lipoyl-carrier protein E2 <=> [Lipoyl-carrier protein E2]-N6-octanoyl-L-lysine + Acyl-carrier protein (R12427, EC 2.3.1.181). Catalysed by lipoyl(octanoyl) transferase: lipB (N015_23155).
2. [Lipoyl-carrier protein E2]-N6-octanoyl-L-lysine <=> Enzyme N6-(dihydrolipoyl)lysine. [Lipoyl-carrier protein E2]-N6-octanoyl-L-lysine + [Fe-S] cluster scaffold protein carrying a [4Fe-4S]2+ cluster + 2 S-Adenosyl-L-methionine + 2 Reduced [2Fe-2S] ferredoxin + 8 H+ <=> Enzyme N6-(dihydrolipoyl)lysine + [Fe-S] cluster scaffold protein + 2 Hydrogen sulfide + 4 Fe2+ + 2 L-Methionine + 2 5'-Deoxyadenosine + 2 Oxidized [2Fe-2S] ferredoxin (R12423, EC 2.8.1.8). Catalysed by lipoyl synthase: lipA (N015_23150).
3. From the substrate of step 1: Octanoyl-[acp] <=> [Glycine cleavage system H]-N6-octanoyl-L-lysine. Octanoyl-[acp] + Glycine cleavage system H <=> [Glycine cleavage system H]-N6-octanoyl-L-lysine + Acyl-carrier protein (R12428, EC 2.3.1.181). Catalysed by lipoyl(octanoyl) transferase: lipB.
4. [Glycine cleavage system H]-N6-octanoyl-L-lysine <=> Dihydrolipoylprotein. [Glycine cleavage system H]-N6-octanoyl-L-lysine + [Fe-S] cluster scaffold protein carrying a [4Fe-4S]2+ cluster + 2 S-Adenosyl-L-methionine + 2 Reduced [2Fe-2S] ferredoxin + 8 H+ <=> Dihydrolipoylprotein + [Fe-S] cluster scaffold protein + 2 Hydrogen sulfide + 4 Fe2+ + 2 L-Methionine + 2 5'-Deoxyadenosine + 2 Oxidized [2Fe-2S] ferredoxin (R12424, EC 2.8.1.8). Catalysed by lipoyl synthase: lipA.

[Reaction sequence 54]
1. GMP <=> Guanosine. GMP + H2O <=> Guanosine + Orthophosphate (R01227, EC 3.1.3.5, 3.1.3.-). Catalysed by 5'-nucleotidase: N015_20095; 5'/3'-nucleotidase: surE; GMP/IMP 5'-nucleotidase: N015_01670.
2. Guanosine <=> Guanine. Guanosine + Orthophosphate <=> Guanine + alpha-D-Ribose 1-phosphate (R02147, EC 2.4.2.1). Catalysed by purine-nucleoside/S-methyl-5'-thioadenosine phosphorylase / adenosine deaminase: pgeF; purine/pyrimidine-nucleoside phosphorylase: N015_17780.
3. Guanine <=> Xanthine. Guanine + H2O <=> Xanthine + Ammonia (R01676, EC 3.5.4.3). Catalysed by guanine deaminase: guaD (N015_09910).
4. Xanthine <=> Urate. Reaction R02103 (N015_14975, N015_22675, N015_14980, N015_22680, xdhA, xdhB, N015_14985, N015_22685), as in step 1 of reaction sequence 29.

[Reaction sequence 55]
1. 1,6-Anhydro-N-acetyl-beta-muramate <=> N-Acetylmuramic acid 6-phosphate. ATP + 1,6-Anhydro-N-acetyl-beta-muramate + H2O <=> ADP + N-Acetylmuramic acid 6-phosphate (R12755, EC 2.7.1.170). Catalysed by anhydro-N-acetylmuramic acid kinase: N015_23800.
2. N-Acetylmuramic acid 6-phosphate <=> N-Acetylmuramate. N-Acetylmuramic acid 6-phosphate + H2O <=> N-Acetylmuramate + Orthophosphate (R11785, EC 3.1.3.105). Catalysed by N-acetyl-D-muramate 6-phosphate phosphatase: mupP (N015_19290).
3. N-Acetylmuramate <=> N-Acetylmuramic acid alpha-1-phosphate. N-Acetylmuramate + ATP <=> N-Acetylmuramic acid alpha-1-phosphate + ADP (R11024, EC 2.7.1.221). Catalysed by N-acetylmuramate 1-kinase: N015_23940.
4. N-Acetylmuramic acid alpha-1-phosphate <=> UDP-N-acetylmuramate. N-Acetylmuramic acid alpha-1-phosphate + UTP <=> UDP-N-acetylmuramate + Diphosphate (R11025, EC 2.7.7.99). Catalysed by N-acetyl-alpha-D-muramate 1-phosphate uridylyltransferase: N015_23935.

[Reaction sequence 56]
1. 3-Phospho-D-glycerate <=> 3-Phosphonooxypyruvate. 3-Phospho-D-glycerate + NAD+ <=> 3-Phosphonooxypyruvate + NADH + H+ (R01513, EC 1.1.1.95). Catalysed by D-3-phosphoglycerate dehydrogenase / 2-oxoglutarate reductase: serA (N015_25365).
2. 3-Phosphonooxypyruvate <=> O-Phospho-L-serine. O-Phospho-L-serine + 2-Oxoglutarate <=> 3-Phosphonooxypyruvate + L-Glutamate (R04173, EC 2.6.1.52). Catalysed by phosphoserine aminotransferase: serC.
3. O-Phospho-L-serine <=> L-Serine. O-Phospho-L-serine + H2O <=> L-Serine + Orthophosphate (R00582, EC 3.1.3.3). Catalysed by phosphoserine phosphatase: serB (N015_03360); phosphoserine / homoserine phosphotransferase: thrH.

[Reaction sequence 57]
1. Chorismate <=> Prephenate (R01715, EC 5.4.99.5). Catalysed by chorismate mutase: N015_25035; chorismate mutase / prephenate dehydratase: pheA (N015_19260).
2. Prephenate <=> Phenylpyruvate. Prephenate <=> Phenylpyruvate + H2O + CO2 (R01373, EC 4.2.1.51, 4.2.1.91). Catalysed by cyclohexadienyl dehydratase: N015_06435; chorismate mutase / prephenate dehydratase: pheA.
3. Phenylpyruvate <=> L-Phenylalanine. L-Phenylalanine + 2-Oxoglutarate <=> Phenylpyruvate + L-Glutamate (R00694, EC 2.6.1.1, 2.6.1.57, 2.6.1.9). Catalysed by aspartate aminotransferase: N015_19690; aspartate aminotransferase: N015_09810; histidinol-phosphate aminotransferase: N015_21965; aromatic-amino-acid transaminase: N015_02130, N015_17100.

[Reaction sequence 58]
1. Chorismate <=> Prephenate. Reaction R01715 (N015_25035, pheA), as in step 1 of reaction sequence 57.
2. Prephenate <=> L-Arogenate. Oxaloacetate + L-Arogenate <=> L-Aspartate + Prephenate (R01731, EC 2.6.1.57). Catalysed by aromatic-amino-acid transaminase: N015_02130, N015_17100.
3. L-Arogenate <=> L-Tyrosine. L-Arogenate + NAD+ <=> L-Tyrosine + CO2 + NADH + H+ (R00732, EC 1.3.1.43). Catalysed by cyclohexadieny/prephenate dehydrogenase / 3-phosphoshikimate 1-carboxyvinyltransferase: N015_19255.

[Reaction sequence 59]
1. L-Glutamate <=> L-Glutamyl 5-phosphate. ATP + L-Glutamate <=> ADP + L-Glutamyl 5-phosphate (R00239, EC 2.7.2.11). Catalysed by glutamate 5-kinase: N015_22525.
2. L-Glutamyl 5-phosphate <=> L-Glutamate 5-semialdehyde. L-Glutamate 5-semialdehyde + Orthophosphate + NADP+ <=> L-Glutamyl 5-phosphate + NADPH + H+ (R03313, EC 1.2.1.41). Catalysed by glutamate-5-semialdehyde dehydrogenase: N015_23205.
3. L-Glutamate 5-semialdehyde <=> (S)-1-Pyrroline-5-carboxylate. L-Glutamate 5-semialdehyde <=> (S)-1-Pyrroline-5-carboxylate + H2O (R03314). Non-enzymatic.
4. (S)-1-Pyrroline-5-carboxylate <=> L-Proline. L-Proline + NADP+ <=> (S)-1-Pyrroline-5-carboxylate + NADPH + H+ (R01251, EC 1.5.1.2). Catalysed by pyrroline-5-carboxylate reductase: N015_02865.

[Reaction sequence 60]
1. alpha-D-Glucose <=> alpha-D-Glucose 6-phosphate. ATP + alpha-D-Glucose <=> ADP + alpha-D-Glucose 6-phosphate (R01786, EC 2.7.1.2). Catalysed by glucokinase: N015_06230.
2. alpha-D-Glucose 6-phosphate <=> D-Glucose 1-phosphate. D-Glucose 1-phosphate <=> alpha-D-Glucose 6-phosphate (R00959, EC 5.4.2.2). Catalysed by phosphoglucomutase: N015_12710; phosphomannomutase / phosphoglucomutase: N015_00145.
3. D-Glucose 1-phosphate <=> UDP-glucose. UTP + D-Glucose 1-phosphate <=> Diphosphate + UDP-glucose (R00289, EC 2.7.7.9). Catalysed by UTP--glucose-1-phosphate uridylyltransferase: galU (N015_12325).

[Reaction sequence 61]
1. Choline <=> Betaine aldehyde. Choline + Acceptor <=> Betaine aldehyde + Reduced acceptor (R01025, EC 1.1.99.1). Catalysed by choline dehydrogenase: betA (N015_03055).
2. Betaine aldehyde <=> Betaine. Betaine aldehyde + NAD+ + H2O <=> Betaine + NADH + 2 H+ (R02565, EC 1.2.1.8). Catalysed by betaine-aldehyde dehydrogenase: betB (N015_03060), N015_14000. Alternatively: Betaine aldehyde + NADP+ + H2O <=> Betaine + NADPH + 2 H+ (R02566, EC 1.2.1.8). Catalysed by betaine-aldehyde dehydrogenase: betB, N015_14000.

[Reaction sequence 62]
1. Carbamoyl phosphate + L-Ornithine <=> L-Citrulline. Carbamoyl phosphate + L-Ornithine <=> Orthophosphate + L-Citrulline (R01398, EC 2.1.3.3). Catalysed by ornithine carbamoyltransferase: argF (N015_20530).
2. L-Citrulline + L-Aspartate <=> N-(L-Arginino)succinate. ATP + L-Citrulline + L-Aspartate <=> AMP + Diphosphate + N-(L-Arginino)succinate (R01954, EC 6.3.4.5). Catalysed by argininosuccinate synthase: N015_20480.
3. N-(L-Arginino)succinate <=> L-Arginine + Fumarate. N-(L-Arginino)succinate <=> Fumarate + L-Arginine (R01086, EC 4.3.2.1). Catalysed by argininosuccinate lyase: argH (N015_25875).

[Reaction sequence 63]
1. UDP-N-acetyl-alpha-D-glucosamine <=> UDP-2-acetamido-4-dehydro-2,6-dideoxyglucose. UDP-N-acetyl-alpha-D-glucosamine <=> UDP-2-acetamido-4-dehydro-2,6-dideoxyglucose + H2O (R10266, EC 4.2.1.135). Catalysed by UDP-N-acetylglucosamine 4,6-dehydratase: N015_19215.
2. UDP-2-acetamido-4-dehydro-2,6-dideoxyglucose <=> UDP-2-acetamido-2,6-dideoxy-alpha-D-glucose. UDP-2-acetamido-4-dehydro-2,6-dideoxyglucose + NADPH + H+ <=> UDP-2-acetamido-2,6-dideoxy-alpha-D-glucose + NADP+ (R12556, EC 1.1.1.426). Catalysed by UDP-N-acetyl-alpha-D-quinovosamine dehydrogenase: N015_19225. Alternatively: UDP-2-acetamido-4-dehydro-2,6-dideoxyglucose + NADH + H+ <=> UDP-2-acetamido-2,6-dideoxy-alpha-D-glucose + NAD+ (R12760, EC 1.1.1.426). Catalysed by UDP-N-acetyl-alpha-D-quinovosamine dehydrogenase: N015_19225.

[Reaction sequence 64]
1. D-Fructose 6-phosphate <=> D-Mannose 6-phosphate. D-Mannose 6-phosphate <=> D-Fructose 6-phosphate (R00772, EC 5.3.1.8). Catalysed by mannose-1-phosphate guanylyltransferase / mannose-6-phosphate isomerase: N015_05930, N015_10545.
2. D-Mannose 6-phosphate <=> D-Mannose 1-phosphate (R01818, EC 5.4.2.8). Catalysed by phosphomannomutase / phosphoglucomutase: N015_00145.
3. D-Mannose 1-phosphate <=> GDP-mannose. GTP + D-Mannose 1-phosphate <=> Diphosphate + GDP-mannose (R00885, EC 2.7.7.13). Catalysed by mannose-1-phosphate guanylyltransferase: N015_26390; mannose-1-phosphate guanylyltransferase / mannose-6-phosphate isomerase: N015_05930, N015_10545.

[Reaction sequence 65]
1. GDP-mannose <=> GDP-4-dehydro-6-deoxy-D-mannose. GDP-mannose <=> GDP-4-dehydro-6-deoxy-D-mannose + H2O (R00888, EC 4.2.1.47). Catalysed by GDPmannose 4,6-dehydratase: gmd (N015_26100).
2. GDP-4-dehydro-6-deoxy-D-mannose <=> GDP-6-deoxy-D-mannose. GDP-6-deoxy-D-mannose + NAD+ <=> GDP-4-dehydro-6-deoxy-D-mannose + NADH + H+ (R03397, EC 1.1.1.281). Catalysed by GDP-4-dehydro-6-deoxy-D-mannose reductase: N015_26065. Alternatively: GDP-6-deoxy-D-mannose + NADP+ <=> GDP-4-dehydro-6-deoxy-D-mannose + NADPH + H+ (R03399, EC 1.1.1.281). Catalysed by GDP-4-dehydro-6-deoxy-D-mannose reductase: N015_26065.

[Reaction sequence 66]
1. L-Serine <=> O-Acetyl-L-serine. L-Serine + Acetyl-CoA <=> O-Acetyl-L-serine + CoA (R00586, EC 2.3.1.30). Catalysed by serine O-acetyltransferase: cysE (N015_06750), N015_18420, N015_25090.
2. O-Acetyl-L-serine + Hydrogen sulfide <=> L-Cysteine. O-Acetyl-L-serine + Hydrogen sulfide <=> L-Cysteine + Acetate (R00897, EC 2.5.1.47). Catalysed by cysteine synthase: cysK (N015_08040).

[Reaction sequence 67]
1. L-Glutamate <=> gamma-L-Glutamyl-L-cysteine. ATP + L-Glutamate + L-Cysteine <=> ADP + Orthophosphate + gamma-L-Glutamyl-L-cysteine (R00894, EC 6.3.2.2). Catalysed by glutamate---cysteine ligase: N015_25575.
2. gamma-L-Glutamyl-L-cysteine <=> Glutathione. ATP + gamma-L-Glutamyl-L-cysteine + Glycine <=> ADP + Orthophosphate + Glutathione (R00497, EC 6.3.2.3). Catalysed by glutathione synthase: gshB (N015_02920).

[Reaction sequence 68]
1. L-Proline <=> (S)-1-Pyrroline-5-carboxylate. L-Proline + Quinone <=> (S)-1-Pyrroline-5-carboxylate + Hydroquinone (R01253, EC 1.5.5.2). Catalysed by RHH-type transcriptional regulator, proline utilization regulon repressor / proline dehydrogenase / delta 1-pyrroline-5-carboxylate dehydrogenase: putA (N015_02985).
2. (S)-1-Pyrroline-5-carboxylate <=> L-Glutamate 5-semialdehyde. L-Glutamate 5-semialdehyde <=> (S)-1-Pyrroline-5-carboxylate + H2O (R03314). Non-enzymatic.
3. L-Glutamate 5-semialdehyde <=> L-Glutamate. L-Glutamate 5-semialdehyde + NADP+ + H2O <=> L-Glutamate + NADPH + H+ (R13148, EC 1.2.1.88). Catalysed by RHH-type transcriptional regulator, proline utilization regulon repressor / proline dehydrogenase / delta 1-pyrroline-5-carboxylate dehydrogenase: putA.

[Reaction sequence 69 (genes listed for only part of it)]
1. Uroporphyrinogen III <=> Precorrin 2. Reaction R03194 (cobA, N015_25850), as in step 6 of reaction sequence 19.
2. Precorrin 2 <=> Sirohydrochlorin. Reaction R03947 (cobA), as in step 7 of reaction sequence 19.
3. Sirohydrochlorin <=> Cobalt-sirohydrochlorin. Reaction R05807. No gene is listed for this step.
4. Cobalt-sirohydrochlorin <=> Cobalt-factor III. Cobalt-sirohydrochlorin + S-Adenosyl-L-methionine <=> Cobalt-factor III + S-Adenosyl-L-homocysteine (R05808, EC 2.1.1.151). Catalysed by precorrin-2/cobalt-factor-2 C20-methyltransferase: N015_03800.
5. Cobalt-factor III <=> Cobalt-precorrin 4. S-Adenosyl-L-methionine + Cobalt-factor III + Reduced acceptor <=> S-Adenosyl-L-homocysteine + Cobalt-precorrin 4 + Acceptor (R11580, EC 2.1.1.272). Catalysed by cobalt-precorrin 5A hydrolase / cobalt-factor III methyltransferase / precorrin-3B C17-methyltransferase: cobJ (N015_03805).
6. Cobalt-precorrin 4 <=> Cobalt-precorrin 5A. Cobalt-precorrin 4 + S-Adenosyl-L-methionine <=> Cobalt-precorrin 5A + S-Adenosyl-L-homocysteine (R05810, EC 2.1.1.271). Catalysed by precorrin-4/cobalt-precorrin-4 C11-methyltransferase: cobM (N015_12125).
7. Cobalt-precorrin 5A <=> Cobalt-precorrin 5B. Cobalt-precorrin 5A + H2O <=> Cobalt-precorrin 5B + Acetaldehyde (R07772, EC 3.7.1.12). Catalysed by cobalt-precorrin 5A hydrolase: N015_12130; cobalt-precorrin 5A hydrolase / cobalt-factor III methyltransferase / precorrin-3B C17-methyltransferase: cobJ.
8. Cobalt-precorrin 5B <=> Cobalt-precorrin 6. Cobalt-precorrin 5B + S-Adenosyl-L-methionine <=> Cobalt-precorrin 6 + S-Adenosyl-L-homocysteine (R07773, EC 2.1.1.195). Catalysed by cobalt-precorrin-5B (C1)-methyltransferase: N015_03780.
9. Cobalt-precorrin 6 <=> Cobalt-dihydro-precorrin 6. Cobalt-precorrin 6 + NADH + H+ <=> Cobalt-dihydro-precorrin 6 + NAD+ (R05812, EC 1.3.1.106). Catalysed by precorrin-6A/cobalt-precorrin-6A reductase: N015_03775.
10. Cobalt-dihydro-precorrin 6 <=> Cobalt-precorrin 7. Cobalt-dihydro-precorrin 6 + S-Adenosyl-L-methionine <=> Cobalt-precorrin 7 + S-Adenosyl-L-homocysteine + CO2 (R07774, EC 2.1.1.196). Catalysed by precorrin-6B C5,15-methyltransferase / cobalt-precorrin-6B C5,C15-methyltransferase: N015_03785.
11. Cobalt-precorrin 7 <=> Cobalt-precorrin 8. Cobalt-precorrin 7 + S-Adenosyl-L-methionine <=> Cobalt-precorrin 8 + S-Adenosyl-L-homocysteine (R07775, EC 2.1.1.289). Catalysed by precorrin-6B C5,15-methyltransferase / cobalt-precorrin-6B C5,C15-methyltransferase: N015_03785.
12. Cobalt-precorrin 8 <=> Cobyrinate (R05814, EC 5.4.99.60). Catalysed by precorrin-8X/cobalt-precorrin-8 methylmutase: N015_03795.

The pathway described above: Metabolic pathways - Pseudomonas asturiensis
KEGG pathway past01100
